One subsystem of AGORA2 Staphylococcus aureus subsp aureus VRS5, a genome-scale metabolic model of Staphylococcus aureus subsp aureus VRS5, version 2.01: 4 reactions and 4 genes.

1. Adenine Phosphoribosyltransferase, EC 2.4.2.7, 2.4.2.8
   Adenine + 5-Phospho-alpha-D-ribose 1-diphosphate => AMP + Diphosphate  (cytosol)
   Genes: MQI_RS13060

2. Guanine Phosphoribosyltransferase, EC 2.4.2.22, 2.4.2.7, 2.4.2.8
   Guanine + 5-Phospho-alpha-D-ribose 1-diphosphate => GMP + Diphosphate  (cytosol)
   Genes: MQI_RS07750

3. Hypoxanthine Phosphoribosyltransferase (Hypoxanthine), EC 2.4.2.8
   Hypoxanthine + 5-Phospho-alpha-D-ribose 1-diphosphate => IMP + Diphosphate  (cytosol)
   Genes: MQI_RS07750

4. uracil phosphoribosyltransferase, EC 2.4.2.9
   5-Phospho-alpha-D-ribose 1-diphosphate + uracil => Diphosphate + UMP  (cytosol)
   Genes: MQI_RS10890 and (MQI_RS10890 or MQI_RS15480)

Subsystem: Nucleotide salvage pathway